2702.466 (emmamglass/bacterialvaginosis_interactions): Exchange and demand reactions
Organism: Gardnerella vaginalis
83 reactions.

Boundary reactions, extracellular, both ways: TPP; FADH2; Malonyl-CoA; Sulfoacetate; Sphinganine 1-phosphate; Selenite; Phosphopantetheine; gly-L-asn; Farnesylfarnesylgeraniol; Canavanine; tetracosanoate; Co3+; Trithionate; K+; Citrate; Tetrathionate; 3MOP; Cl-; 3-Oxalomalate; L-met-L-ala; (E)-Cinnamate; Quinolinate; Selenocysteine; 5-Methyltetrahydrofolate; Tetradecenoyl-CoA; Ca2+; Supraene; Na+; Oxaloacetate; fe3; Acetyl-ACP; hexadecanoyl-acp; L-ala-L-gln; L-ala-L-leu; Dethiobiotin; Glycerophosphoglycerol; Selenate; Farnesyldiphosphate; dAMP; Mg; Mn2+; fructoselysine; L-Prolinylglycine; Lotaustralin; UDP-N-acetylglucosamine; L-alanine-D-glutamate-meso-2,6-diaminoheptanedioate; 6-hydroxymethyl dihydropterin; L-ala-L-his; Celloheptaose; Dihydropteroate; (2R)-2-azaniumyl-4-{[(2R)-2-azaniumyl-2-carboxylatoethyl]sulfanyl}butanoate; Ubiquinol-8; Nitrite; Nitrate; H+; Menaquinol 8; H2O; Sulfite; methymenaquinol 7; L-Alanine; L-Arginine; L-Asparagine; L-Aspartate; L-Cysteine; L-Glutamine; L-Glutamate; Glycine; L-Histidine; L-Isoleucine; L-Leucine; L-Lysine; L-Methionine; L-Phenylalanine; L-Proline; L-Serine; L-Threonine; L-Tryptophan; L-Tyrosine; L-Valine; D-Glucose; Co2+; Fe2+.

Boundary reactions, cytosol, leaves the system: Biomass.